One subsystem of AGORA2 Salmonella enterica subsp enterica serovar Agona str SH08SF124, a genome-scale metabolic model of Salmonella enterica subsp enterica serovar Agona str SH08SF124, version 2.01: 19 reactions and 18 genes.

1. 1-deoxy-D-xylulose 5-phosphate synthase, EC 4.1.3.37
   Glyceraldehyde 3-phosphate + H+ + Pyruvate → CO2 + 1-deoxy-D-xylulose 5-phosphate  (cytosol)
   Genes: 1262652.4.2795.peg
   MetaNetX MNXR55306

2. 1-deoxy-D-xylulose reductoisomerase, reversible, EC 1.1.1.267
   1-deoxy-D-xylulose 5-phosphate + H+ + NADPH ⇌ 2-C-methyl-D-erythritol 4-phosphate + NADP+  (cytosol)
   Genes: F514_RS31155 or WP_000811905.1
   MetaNetX MNXR1818

3. 2-C-methyl-D-erythritol 4-phosphate cytidylyltransferase, EC 2.7.7.60
   2-C-methyl-D-erythritol 4-phosphate + CTP + H+ → 4-(cytidine 5-diphospho)-2-C-methyl-D-erythritol + Diphosphate  (cytosol)
   Genes: F514_RS45500 or WP_000741640.1
   MetaNetX MNXR69431

4. 4-(cytidine 5-diphospho)-2-C-methyl-D-erythritol kinase, EC 2.7.1.148
   4-(cytidine 5-diphospho)-2-C-methyl-D-erythritol + ATP → 2-phospho-4-(cytidine 5-diphospho)-2-C-methyl-D-erythritol + ADP + H+  (cytosol)
   Genes: F514_RS35535
   MetaNetX MNXR1102

5. 2-C-methyl-D-erythritol 2,4-cyclodiphosphate synthase, EC 4.6.1.12
   2-phospho-4-(cytidine 5-diphospho)-2-C-methyl-D-erythritol → 2-C-methyl-D-erythritol 2,4-cyclodiphosphate + CMP  (cytosol)
   Genes: F514_RS45505 or WP_001219244.1
   MetaNetX MNXR3474

6. 2C-methyl-D-erythritol 2,4 cyclodiphosphate dehydratase, EC 1.17.7.1
   2-C-methyl-D-erythritol 2,4-cyclodiphosphate + NADH → 1-hydroxy-2-methyl-2-(E)-butenyl 4-diphosphate + H2O + NAD+  (cytosol)
   Genes: F514_RS29720
   MetaNetX MNXR55700

7. 1-hydroxy-2-methyl-2-(E)-butenyl 4-diphosphate reductase (dmpp), EC 1.17.1.2
   1-hydroxy-2-methyl-2-(E)-butenyl 4-diphosphate + H+ + NADH → Dimethylallyl diphosphate + H2O + NAD+  (cytosol)
   Genes: WP_001166428.1 or F514_RS43335
   MetaNetX MNXR68731

8. Dimethylallyl-diphosphate:aspulvinone-E dimethylallyltransferase
   Aspulvinone E + 2 Dimethylallyl diphosphate ⇌ Aspulvinone H + 2 Diphosphate  (cytosol)
   Genes: F514_RS27415

9. 4-hydroxy-3-methylbut-2-enyl diphosphate reductase (NADP), reversible, EC 1.17.1.2
   1-hydroxy-2-methyl-2-(E)-butenyl 4-diphosphate + H+ + NADPH ⇌ Dimethylallyl diphosphate + H2O + NADP+  (cytosol)
   Genes: WP_001166428.1 or F514_RS43335
   MetaNetX MNXR71767

10. dimethylallyl-diphosphate:leachianone-G 2-dimethylallyltransferase
   Dimethylallyl diphosphate + Leachianone G ⇌ Diphosphate + Sophoraflavanone G  (cytosol)
   Genes: F514_RS28610

11. dimethylallyl-diphosphate:naringenin 8-dimethylallyltransferase
   Dimethylallyl diphosphate + Naringenin ⇌ Flavaprenin + Diphosphate  (cytosol)
   Genes: F514_RS37495 or WP_000139636.1

12. 1-hydroxy-2-methyl-2-(E)-butenyl 4-diphosphate reductase (ipdp), EC 1.17.1.2
   1-hydroxy-2-methyl-2-(E)-butenyl 4-diphosphate + H+ + NADH → H2O + Isopentenyl diphosphate + NAD+  (cytosol)
   Genes: WP_001166428.1 or F514_RS43335
   MetaNetX MNXR55660

13. geranylgeranyltranstransferase, EC 2.5.1.81
   2-trans,6-trans,10-trans-geranylgeranyl diphosphate(3-) + Isopentenyl diphosphate → all-trans-Pentaprenyl diphosphate + Diphosphate  (cytosol)
   Genes: F514_RS47360 or WP_001047354.1
   MetaNetX MNXR71442

14. trans-pentaprenyltranstransferase, EC 2.5.1.90
   Isopentenyl diphosphate + all-trans-Pentaprenyl diphosphate → all-trans-Hexaprenyl diphosphate + Diphosphate  (cytosol)
   Genes: WP_001047354.1 or F514_RS47360
   MetaNetX MNXR74519

15. trans-hexaprenyltranstransferase, EC 2.5.1.30
   all-trans-Hexaprenyl diphosphate + Isopentenyl diphosphate → all-trans-Heptaprenyl diphosphate + Diphosphate  (cytosol)
   Genes: WP_001047354.1 or F514_RS47360
   MetaNetX MNXR69238

16. all-trans-Heptaprenyltransferase, EC 2.5.1.90
   all-trans-Heptaprenyl diphosphate + Isopentenyl diphosphate → all-trans-Octaprenyl diphosphate + Diphosphate  (cytosol)
   Genes: F514_RS47360 or WP_001047354.1
   MetaNetX MNXR74518

17. isopentenyl-diphosphateNAD(P)+ oxidoreductase, EC 1.17.1.2
   1-hydroxy-2-methyl-2-(E)-butenyl 4-diphosphate + H+ + NADPH → H2O + Isopentenyl diphosphate + NADP+  (cytosol)
   Genes: F514_RS43335 or WP_001166428.1
   MetaNetX MNXR57060

18. S-prenyl-L-cysteine:oxygen oxidoreductase
   H2O + O2 + Prenyl-L-cysteine → L-cysteine + Hydrogen peroxide + Prenal  (cytosol)
   Genes: WP_000051466.1

19. solanesyl-diphosphate:4-hydroxybenzoate nonaprenyltransferase
   4-hydroxybenzoate + all-trans-Nonaprenyl diphosphate; solanesyl diphosphate ⇌ Nonaprenyl-4-hydroxybenzoate + Diphosphate  (cytosol)
   Genes: F514_RS27415

Genes: F514_RS35535, F514_RS27415, WP_001166428.1, F514_RS43335, F514_RS31155, WP_000811905.1, 1262652.4.2795.peg, F514_RS47360, WP_001047354.1, F514_RS28610, F514_RS29720, F514_RS45505, WP_001219244.1, F514_RS45500, WP_000741640.1, F514_RS37495, WP_000139636.1, WP_000051466.1

Subsystem: Terpenoid backbone biosynthesis